Polyketide sugar unit biosynthesis in Streptomyces scabies (strain 87.22)
Subsystem of Path2Models BMID000000140210, a genome-scale metabolic model of Streptomyces scabies (strain 87.22). It holds 4 reactions and 8 genes.
The model assigns no subsystems; reactions are grouped by the KEGG pathway of their KEGG reaction, so a group may be only a fragment of its pathway. Arrows are two-way because the pipeline did not curate directions.

- H(+) + dTDP-4-dehydro-6-deoxy-L-mannose(2-) + NADPH <-> NADP(+) + dTDP-6-deoxy-beta-L-mannose in the intracellular. dTDP-6-deoxy-L-talose:NADP+ 4-oxidoreductase (EC 1.1.1.133, 1.1.1.134), encoded by SCAB_21881.
- dTDP-4-dehydro-6-deoxy-L-mannose(2-) <-> dTDP-4-dehydro-6-deoxy-alpha-D-glucose in the intracellular. dTDP-4-dehydro-6-deoxy-D-glucose 3,5-epimerase (EC 5.1.3.13), encoded by SCAB_23531 or MetaCyc_GJ76_2248_MONOMER.
- H2O + dTDP-4-dehydro-6-deoxy-alpha-D-glucose <-> dTDP-alpha-D-glucose in the intracellular. dTDPglucose 4,6-hydro-lyase (EC 4.2.1.46), encoded by SCAB_21411 or SCAB_84041 or MetaCyc_GJ76_8228_MONOMER.
- H(+) + diphosphate(3-) + dTDP-alpha-D-glucose <-> H(+) + dTTP(3-) + alpha-D-glucose 1-phosphate(2-) in the intracellular. dTTP:alpha-D-glucose-1-phosphate thymidylyltransferase (EC 2.7.7.24, 2.7.7.33), encoded by SCAB_84031 or MetaCyc_GJ76_8227_MONOMER.

Genes: SCAB_21881, SCAB_23531, MetaCyc_GJ76_2248_MONOMER, SCAB_21411, SCAB_84041, MetaCyc_GJ76_8228_MONOMER, SCAB_84031, MetaCyc_GJ76_8227_MONOMER